One subsystem of Fischerella-sp-NIES-3754 (paromita98/RECONSTRUCTION-OF-GENOME-SCALE-METABOLIC-MODEL), a genome-scale metabolic model of an organism or community that the file does not name: 13 reactions and 3 genes.

reaction | equation | compartment | EC | gene rule | PMID
carotenoid beta-end group lyase (decyclizing) | Lycopene -> gamma-Carotene | cytosol | 5.5.1.19 | NZ_AP017305_1_2376019_2374625 or NZ_AP017305_1_68686_66575 | -
lycopene hydro-lyase (1-hydroxy-1,2-dihydrolycopene-forming) | H2O + gamma-Carotene -> 1'-Hydroxy-gamma-carotene | cytosol | 4.2.1.131 | NZ_AP017305_1_1530262_1531044 | -
carotenoid beta-end group lyase (decyclizing) | gamma-Carotene -> beta-Carotene | cytosol | 5.5.1.19 | NZ_AP017305_1_2376019_2374625 or NZ_AP017305_1_68686_66575 | -
carotenoid beta-end group lyase (decyclizing) | delta-Carotene -> alpha-Carotene | cytosol | 5.5.1.19 | NZ_AP017305_1_2376019_2374625 or NZ_AP017305_1_68686_66575 | -
lycopene hydro-lyase (1-hydroxy-1,2-dihydrolycopene-forming) | H2O + Lycopene -> Rhodopin | cytosol | 4.2.1.131 | NZ_AP017305_1_1530262_1531044 | -
lycopene hydro-lyase (1-hydroxy-1,2-dihydrolycopene-forming) | H2O + Anhydrorhodovibrin <-> Rhodovibrin | cytosol | 4.2.1.131 | NZ_AP017305_1_1530262_1531044 | -
lycopene hydro-lyase (1-hydroxy-1,2-dihydrolycopene-forming) | H2O + 3,4-Dihydroanhydrorhodovibrin <-> 3',4'-Dihydrorhodovibrin | cytosol | 4.2.1.131 | NZ_AP017305_1_1530262_1531044 | -
lycopene hydro-lyase (1-hydroxy-1,2-dihydrolycopene-forming) | H2O + Neurosporene -> Chloroxanthin | cytosol | 4.2.1.131 | NZ_AP017305_1_1530262_1531044 | -
lycopene hydro-lyase (1-hydroxy-1,2-dihydrolycopene-forming) | H2O + Spheroidene <-> Hydroxyspheroidene | cytosol | 4.2.1.131 | NZ_AP017305_1_1530262_1531044 | -
lycopene hydro-lyase (1-hydroxy-1,2-dihydrolycopene-forming) | H2O + Spheroidenone <-> Hydroxyspheroidenone | cytosol | 4.2.1.131 | NZ_AP017305_1_1530262_1531044 | -
lycopene hydro-lyase (1-hydroxy-1,2-dihydrolycopene-forming) | H2O + Chlorobactene -> Hydroxychlorobactene | cytosol | 4.2.1.131 | NZ_AP017305_1_1530262_1531044 | -
carotenoid beta-end group lyase (decyclizing) | Neurosporene -> beta-Zeacarotene | cytosol | 5.5.1.19 | NZ_AP017305_1_2376019_2374625 or NZ_AP017305_1_68686_66575 | -
carotenoid beta-end group lyase (decyclizing) | beta-Zeacarotene -> 7,8-Dihydro-beta-carotene | cytosol | 5.5.1.19 | NZ_AP017305_1_2376019_2374625 or NZ_AP017305_1_68686_66575 | -

Genes: NZ_AP017305_1_2376019_2374625, NZ_AP017305_1_68686_66575, NZ_AP017305_1_1530262_1531044

Subsystem: okenone biosynthesis